Phenylalanine, tyrosine and tryptophan biosynthesis in Nitrosomonas europaea
Subsystem of iGC535_Phenol (abzuniga22/gem3), a genome-scale metabolic model of Nitrosomonas europaea. It holds 15 reactions and 14 genes.

1. 3-deoxy-D-arabino-heptulosonate 7-phosphate synthetase, EC 2.5.1.54
   D-Erythrose 4-phosphate + H2O + Phosphoenolpyruvate => 2-Dehydro-3-deoxy-D-arabino-heptonate 7-phosphate + Phosphate  (cytosol)
   Genes: ALW85_RS04350

2. 3-dehydroquinate synthase, EC 4.2.3.4
   2-Dehydro-3-deoxy-D-arabino-heptonate 7-phosphate => 3-Dehydroquinate + Phosphate  (cytosol)
   Genes: ALW85_RS10315

3. 3-dehydroquinate dehydratase, irreversible, EC 4.2.1.10
   3-Dehydroquinate <=> 3-Dehydroshikimate + H2O  (cytosol)
   Genes: ALW85_RS03410

4. Shikimate dehydrogenase, EC 1.1.1.25, 1.1.1.282
   3-Dehydroshikimate + H+ + Nicotinamide adenine dinucleotide phosphate - reduced <=> Nicotinamide adenine dinucleotide phosphate + Shikimate  (cytosol)
   Genes: ALW85_RS08495

5. Shikimate kinase, EC 2.7.1.71
   ATP + Shikimate => ADP + H+ + Shikimate 5-phosphate  (cytosol)
   Genes: ALW85_RS10310

6. 3-phosphoshikimate 1-carboxyvinyltransferase, EC 2.5.1.19
   Phosphoenolpyruvate + Shikimate 5-phosphate <=> 5-O-(1-Carboxyvinyl)-3-phosphoshikimate + Phosphate  (cytosol)
   Genes: ALW85_RS10215

7. Chorismate synthase, EC 4.2.3.5
   5-O-(1-Carboxyvinyl)-3-phosphoshikimate => Chorismate + Phosphate  (cytosol)
   Genes: ALW85_RS09775

8. Anthranilate synthase, EC 4.1.3.27
   Chorismate + L-Glutamine => Anthranilate + L-Glutamate + H+ + Pyruvate  (cytosol)
   Genes: (ALW85_RS00085) and (ALW85_RS11225)

9. Anthranilate phosphoribosyltransferase, EC 2.4.2.18
   Anthranilate + 5-Phospho-alpha-D-ribose 1-diphosphate => Diphosphate + N-(5-Phospho-D-ribosyl)anthranilate  (cytosol)
   Genes: ALW85_RS00080

10. Phosphoribosylanthranilate isomerase (irreversible), EC 5.3.1.24
   N-(5-Phospho-D-ribosyl)anthranilate <=> 1-(2-Carboxyphenylamino)-1-deoxy-D-ribulose 5-phosphate  (cytosol)
   Genes: ALW85_RS03615

11. Indole-3-glycerol-phosphate synthase, EC 4.1.1.48
   1-(2-Carboxyphenylamino)-1-deoxy-D-ribulose 5-phosphate + H+ => C'-(3-Indolyl)-glycerol 3-phosphate + CO2 + H2O  (cytosol)
   Genes: ALW85_RS00075

12. Anthranilate synthase 2, EC 4.1.3.27
   Chorismate + Ammonium => Anthranilate + H+ + H2O + Pyruvate  (cytosol)
   Genes: (ALW85_RS11225) and (ALW85_RS00085)

13. Chorismate mutase, EC 5.4.99.5
   Chorismate => Prephenate  (cytosol)
   Genes: ALW85_RS01770

14. Prephenate dehydrogenase, EC 1.3.1.12
   Nicotinamide adenine dinucleotide + Prephenate => 3-(4-Hydroxyphenyl)pyruvate + CO2 + Nicotinamide adenine dinucleotide - reduced  (cytosol)
   Genes: ALW85_RS01780

15. Prephenate dehydratase, EC 4.2.1.51, 4.2.1.91
   H+ + Prephenate => CO2 + H2O + Phenylpyruvate  (cytosol)
   Genes: ALW85_RS01770